1944646.3 (emmamglass/ProbioticsAndWomensHealth): Valine, leucine and isoleucine biosynthesis
Organism: Phoenicibacter congonensis
16 reactions and 8 genes.
The model file names no subsystems; reactions are grouped by the subsystem or pathway that their identifiers have in BiGG, VMH, KEGG or MetaCyc, so a group may be only a fragment of its pathway.
The model names genes by KEGG entries, such as ruk:A4V00_04395. These are probably homologs, not this organism's own genes.

reaction | equation | compartment | EC | gene rule | PMID
rxn30334_c: (S)-2-acetolactate pyruvate-lyase (carboxylating) | 2 Pyruvate + H+ -> CO2 + (2S)-2-hydroxy-2-methyl-3-oxobutanoate | cytosol | 2.2.1.6, 4.1.3.18 | ruk:A4V00_04395 or olo:ADJ70_08690 | -
rxn35351_c: (R)-2,3-Dihydroxy-3-methylbutanoate:NADP+ oxidoreductase (isomerizing) | NADPH + H+ + (2S)-2-hydroxy-2-methyl-3-oxobutanoate <-> NADP + (2R)-2,3-dihydroxy-3-methylbutanoate | cytosol | 1.1.1.86 | ruk:A4V00_04410 | -
rxn35527_c: (R)-2,3-Dihydroxy-3-methylbutanoate hydro-lyase | (2R)-2,3-dihydroxy-3-methylbutanoate -> H2O + 3-Methyl-2-oxobutanoate | cytosol | 4.2.1.9 | ruk:A4V00_04425 | -
rxn30151_c: 2-Isopropylmalate Synthase | 3-Methyl-2-oxobutanoate + H2O + Acetyl-CoA -> CoA + H+ + 2-Isopropylmalate | cytosol | 2.3.3.13, 4.1.3.12 | fpra:CG447_12445 | -
rxn27543_c: Isopropylmalate Isomerase | 2-Isopropylmalate <-> H2O + 2-Isopropylmaleate | cytosol | 4.2.1.33 | fpr:FP2_26180 or fpra:CG447_12450 | -
rxn33015_c: Isopropylmalate Isomerase | 3-Isopropylmalate <-> 2-Isopropylmaleate + H2O | cytosol | 4.2.1.33 | fpr:FP2_26180 or fpra:CG447_12450 | -
rxn32500_c: (S)-2-Acetolactate methylmutase | (2S)-2-hydroxy-2-methyl-3-oxobutanoate <-> 2-Oxo-3-hydroxyisovalerate | cytosol | 1.1.1.86, 5.4.99.3 | ruk:A4V00_04410 | -
rxn31783_c: (R)-2,3-Dihydroxy-3-methylbutanoate:NADP+ oxidoreductase | NADP + 2,3-Dihydroxy-isovalerate <-> NADPH + H+ + 2-Oxo-3-hydroxyisovalerate | cytosol | 1.1.1.86 | ruk:A4V00_04410 | -
rxn32196_c: (R)-2-Methylmalate Hydro-Lyase | D-Citramalate <-> H2O + Citraconate | cytosol | 4.2.1.35 | fpr:FP2_26180 or fpra:CG447_12450 | -
rxn33387_c: 2-methylmaleate hydratase | Citraconate + H2O <-> D-erythro-3-Methylmalate | cytosol | - | fpr:FP2_26180 or fpra:CG447_12450 | -
rxn32091_c: (2R,3S)-3-methylmalate:NAD+ oxidoreductase | NAD + D-erythro-3-Methylmalate -> NADH + CO2 + 2-Oxobutyrate | cytosol | 1.1.1.85 | fpra:CG447_12460 | -
rxn27667_c: Acetolactate Synthase | Pyruvate + H+ + 2-Oxobutyrate <-> CO2 + 2-Aceto-2-hydroxybutanoate | cytosol | 2.2.1.6 | ruk:A4V00_04395 or olo:ADJ70_08690 | -
rxn32798_c: (S)-2-Aceto-2-hydroxybutanoate:NADP+ oxidoreductase (isomerizing) | 2-Aceto-2-hydroxybutanoate <-> (R)-3-Hydroxy-3-methyl-2-oxopentanoate | cytosol | 1.1.1.86, 5.4.99.3 | ruk:A4V00_04410 | -
rxn31982_c: (R)-2,3-Dihydroxy-3-methylpentanoate:NADP+ oxidoreductase | NADP + 2,3-Dihydroxy-3-methylvalerate <-> NADPH + H+ + (R)-3-Hydroxy-3-methyl-2-oxopentanoate | cytosol | 1.1.1.86 | ruk:A4V00_04410 | -
rxn37956_c: (2R,3S)-3-isopropylmalate:NAD+ oxidoreductase | NAD + 3-Isopropylmalate <-> 2-isopropyl-3-oxosuccinate + NADH + H+ | cytosol | 1.1.1.85 | fpra:CG447_12460 | -
rxn27818_c: Dihydroxy-Acid Dehydratase | 2,3-Dihydroxy-3-methylvalerate -> 3MOP + H2O | cytosol | 4.2.1.9 | ruk:A4V00_04425 | -